# Pentose and glucuronate interconversions - Mycobacterium tuberculosis variant bovis BCG Pasteur 1173P2
KEGG pathway mbb00040
Organism: Mycobacterium tuberculosis variant bovis BCG Pasteur 1173P2 (Prokaryotes > Bacteria > Actinomycetota > Mycobacterium)
Genes are placed on KEGG's reference pathway by orthology. The organism may not use every step.
Class: Metabolism > Carbohydrate metabolism

[Reactions]
UDP-glucose <=> UDP-glucuronate. UDP-glucose + H2O + 2 NAD+ <=> UDP-glucuronate + 2 NADH + 2 H+ (R00286, EC 1.1.1.22). Catalysed by UDPglucose 6-dehydrogenase: udgA (BCG_0362).
D-Xylulose <=> D-Xylulose 5-phosphate. ATP + D-Xylulose <=> ADP + D-Xylulose 5-phosphate (R01639, EC 2.7.1.17). Catalysed by xylulokinase: xylB (BCG_0779).
D-Glucose 1-phosphate => UDP-glucose. UTP + D-Glucose 1-phosphate <=> Diphosphate + UDP-glucose (R00289, EC 2.7.7.9). Catalysed by UTP--glucose-1-phosphate uridylyltransferase: galU (BCG_1048).
D-Ribulose 5-phosphate <=> D-Xylulose 5-phosphate (R01529, EC 5.1.3.1). Catalysed by ribulose-phosphate 3-epimerase: rpe (BCG_1469).
D-Ribulose 1-phosphate <=> Glycerone phosphate + Glycolaldehyde (R12696, EC 4.1.2.17). Catalysed by L-fuculose-phosphate aldolase: fucA (BCG_0777c).

[Compounds on the reference map, across all species]
Pyruvate; 2-Oxoglutarate; UDP-glucose; D-Glucose 1-phosphate; Glycerone phosphate; Glycerol; UDP-glucuronate; D-Xylose; D-Glucuronate; D-Ribulose 5-phosphate; 2-Dehydro-3-deoxy-D-gluconate; D-Arabinose; D-Xylulose 5-phosphate; L-Arabinose; Glycolaldehyde; D-Ribulose; D-Xylulose; L-Xylulose; D-Galacturonate; Xylitol; 2,5-Dioxopentanoate; Pectate; Ribitol; D-Lyxose; D-Xylonate; L-Ribulose; D-Mannonate; L-Arabitol; D-Tagaturonate; 3-Dehydro-L-gulonate; Pectin; CDP-ribitol; L-Gulonate; D-Altronate; D-Fructuronate; D-Ribitol 5-phosphate; L-Ribulose 5-phosphate; L-Lyxose; D-Arabitol; D-Xylonolactone; Digalacturonate; L-Glyceraldehyde; D-Xylono-1,4-lactone; beta-D-Glucuronoside; L-Xylulose 5-phosphate; 2-Dehydro-3-deoxy-D-xylonate; 5-Dehydro-4-deoxy-D-glucuronate; (4S)-4,6-Dihydroxy-2,5-dioxohexanoate; (4R,5S)-4,5,6-Trihydroxy-2,3-dioxohexanoate; D-Glucuronate 1-phosphate; L-Xylonate; L-Lyxonate; 4-(4-Deoxy-alpha-D-gluc-4-enuronosyl)-D-galacturonate; L-Xylulose 1-phosphate; 3-Dehydro-L-gulonate 6-phosphate; L-Galactonate; 2-Dehydro-3-deoxy-L-galactonate; D-Ribulose 1-phosphate; 4-Deoxy-L-threo-hex-4-enopyranuronate

[Related pathways]
Glycolysis / Gluconeogenesis; Citrate cycle (TCA cycle); Pentose phosphate pathway; Galactose metabolism; Ascorbate and aldarate metabolism; Amino sugar and nucleotide sugar metabolism; Glycerolipid metabolism; Inositol phosphate metabolism; Riboflavin metabolism
